Xanthomonas_campestris_pv._campestris_str._ATCC_33913_SEED_model (yw595/SEED): Ascorbate and aldarate metabolism
Organism: Xanthomonas campestris pv. campestris str. ATCC 33913
5 reactions and 4 genes.
The model file names no subsystems; reactions are grouped by the subsystem or pathway that their identifiers have in BiGG, VMH, KEGG or MetaCyc, so a group may be only a fragment of its pathway.

1. D-galactarate hydro-lyase (rxn03887), EC 4.2.1.42
   D-Mucic acid -> H2O + 5-Dehydro-4-deoxy-D-glucarate  (cytosol)
   Genes: peg.3462

2. 5-Dehydro-4-deoxy-D-glucarate hydro-lyase (decarboxylating) (rxn01634), EC 4.2.1.41
   H+ + 5-Dehydro-4-deoxy-D-glucarate -> H2O + CO2 + 2,5-Dioxopentanoate  (cytosol)
   Genes: peg.3467

3. D-Glucuronolactone:NAD+ oxidoreductase (rxn02122), EC 1.2.1.3
   2 H2O + NAD + Glucurone <-> NADH + 3 H+ + D-Glucarate  (cytosol)
   Genes: peg.3466

4. D-glucarate hydro-lyase (rxn07845), EC 4.2.1.40
   D-Glucarate -> H2O + 2-Dehydro-3-deoxy-D-glucarate  (cytosol)
   Genes: peg.3464

5. D-Glucarate hydro-lyase (rxn01989), EC 4.2.1.40
   D-Glucarate -> H2O + 5-Dehydro-4-deoxy-D-glucarate  (cytosol)
   Genes: peg.3464

Genes: peg.3462, peg.3466, peg.3464, peg.3467